Galactose metabolism in Cellvibrio japonicus (strain Ueda107)
Subsystem of Path2Models BMID000000140293, a genome-scale metabolic model of Cellvibrio japonicus (strain Ueda107). It holds 21 reactions and 20 genes.
The model assigns no subsystems; reactions are grouped by the KEGG pathway of their KEGG reaction, so a group may be only a fragment of its pathway. Arrows are two-way because the pipeline did not curate directions.

1. alpha-D-Glucose 1-phosphate 1,6-phosphomutase, EC 5.4.2.10, 5.4.2.2, 5.4.2.5, 5.4.2.6, 5.4.2.8
   alpha-D-glucose 6-phosphate(2-) ⇌ alpha-D-glucose 1-phosphate(2-)  (intracellular)
   Genes: CJA_1887 or CJA_3524 or MetaCyc_GHIT_1880_MONOMER

2. UTP:alpha-D-glucose-1-phosphate uridylyltransferase, EC 2.7.7.9
   H(+) + diphosphate(3-) + UDP-D-glucose(2-) ⇌ H(+) + UTP (3-) + alpha-D-glucose 1-phosphate(2-)  (intracellular)
   Genes: CJA_2116 or MetaCyc_GHIT_2108_MONOMER

3. UDP-glucose:alpha-D-galactose-1-phosphate uridylyltransferase, EC 2.7.7.12
   alpha-D-galactose 1-phosphate(2-) + UDP-D-glucose(2-) ⇌ alpha-D-glucose 1-phosphate(2-) + UDP-alpha-D-galactose  (intracellular)
   Genes: MetaCyc_GHIT_2197_MONOMER

4. UDP-glucose 4-epimerase, EC 5.1.3.2
   UDP-D-glucose(2-) ⇌ UDP-alpha-D-galactose  (intracellular)
   Genes: CJA_0777 or MetaCyc_GHIT_777_MONOMER or MetaCyc_GHIT_3445_MONOMER

5. UDP-D-galactopyranose furanomutase, EC 5.4.99.9
   UDP-alpha-D-galactose ⇌ UDP-alpha-D-galactofuranose  (intracellular)

6. UTP:alpha-D-galactose-1-phosphate uridylyltransferase, EC 2.7.7.10
   H(+) + diphosphate(3-) + UDP-alpha-D-galactose ⇌ H(+) + UTP (3-) + alpha-D-galactose 1-phosphate(2-)  (intracellular)
   Genes: MetaCyc_GHIT_2197_MONOMER

7. ATP:D-galactose 1-phosphotransferase, EC 2.7.1.6
   H(+) + alpha-D-galactose 1-phosphate(2-) + ADP ⇌ ATP + D-galactopyranose  (intracellular)
   Genes: CJA_2204

8. R03634, EC 3.2.1.22
   raffinose + D-galactopyranose ⇌ stachyose + H2O  (intracellular)
   Genes: CJA_0246

9. R05549, EC 3.2.1.22
   melibiose + D-galactopyranose ⇌ manninotriose + H2O  (intracellular)
   Genes: CJA_0246

10. Raffinose galactohydrolase, EC 3.2.1.22
   H2O + raffinose ⇌ sucrose + D-galactopyranose  (intracellular)
   Genes: CJA_0246

11. Galactosylglycerol galactohydrolase, EC 3.2.1.22
   H2O + 3-beta-D-galactosyl-sn-glycerol ⇌ alditol + D-galactopyranose  (intracellular)
   Genes: CJA_0246

12. Epimelibiose galactohydrolase, EC 3.2.1.22
   H2O + Epimelibiose ⇌ D-mannopyranose + D-galactopyranose  (intracellular)
   Genes: CJA_0246

13. Melibiitol galactohydrolase, EC 3.2.1.22
   H2O + 1-O-β-D-glucopyranosyl-D-mannitol ⇌ D-glucitol + D-galactopyranose  (intracellular)
   Genes: CJA_0246

14. 3-O-alpha-D-Galactosyl-1D-myo-inositol galactohydrolase, EC 3.2.1.22
   H2O + alpha-D-galactosyl-(1->3)-1D-myo-inositol ⇌ myo-inositol + D-galactopyranose  (intracellular)
   Genes: CJA_0246

15. Lactose galactohydrolase, EC 3.2.1.108, 3.2.1.23
   H2O + lactose ⇌ D-galactopyranose + alpha-D-glucose  (intracellular)
   Genes: CJA_0496 or CJA_0532 or CJA_2610

16. ATP:alpha-D-glucose 6-phosphotransferase, EC 2.7.1.1, 2.7.1.2
   H(+) + alpha-D-glucose 6-phosphate(2-) + ADP ⇌ ATP + alpha-D-glucose  (intracellular)
   Genes: CJA_1496

17. alpha-D-Glucose 6-phosphate phosphohydrolase, EC 3.1.3.9
   H2O + alpha-D-glucose 6-phosphate(2-) ⇌ phosphate + alpha-D-glucose  (intracellular)
   Genes: CJA_1496

18. Galactan galactohydrolase, EC 3.2.1.23
   H2O + galactan ⇌ galactan + D-galactopyranose  (intracellular)
   Genes: CJA_0496 or CJA_0532 or CJA_2610

19. melibiose galactohydrolase, EC 3.2.1.20, 3.2.1.22
   melibiose + H2O ⇌ D-glucopyranose + D-galactopyranose  (intracellular)
   Genes: CJA_0246

20. sucrose glucohydrolase, EC 3.2.1.10, 3.2.1.20, 3.2.1.26, 3.2.1.48
   sucrose + H2O ⇌ beta-D-fructofuranose + D-glucopyranose  (intracellular)
   Genes: CJA_0732 or CJA_0736 or CJA_1522 or CJA_3248

21. N-acetyl-D-galactosamine 6-phosphate amidohydrolase, EC 3.5.1.25
   H2O + N-acetyl-D-galactosamine 6-phosphate ⇌ acetate + D-galactosamine 6-phosphate  (intracellular)
   Genes: MetaCyc_GHIT_1162_MONOMER

Genes: CJA_1887, CJA_3524, MetaCyc_GHIT_1880_MONOMER, CJA_1496, CJA_2116, MetaCyc_GHIT_2108_MONOMER, CJA_0246, CJA_0732, CJA_0736, CJA_1522, CJA_3248, CJA_0496, CJA_0532, CJA_2610, CJA_0777, MetaCyc_GHIT_777_MONOMER, MetaCyc_GHIT_3445_MONOMER, CJA_2204, MetaCyc_GHIT_1162_MONOMER, MetaCyc_GHIT_2197_MONOMER